One subsystem of AGORA2 Staphylococcus aureus subsp aureus 21264, a genome-scale metabolic model of Staphylococcus aureus subsp aureus 21264, version 2.01: 8 reactions and 8 genes.

1. L-alanine dehydrogenase, EC 1.4.1.1
   L-alanine + H2O + NAD+ → H+ + NADH + Ammonium + Pyruvate  (cytosol)
   Genes: 904746.3.848.peg or 904746.3.1396.peg

2. Alanine Racemase, EC 5.1.1.1
   L-alanine ⇌ D-alanine  (cytosol)
   Genes: 904746.3.1196.peg
   Rhea 20252; KEGG R00401; MetaNetX MNXR95693

3. D-alanine--D-alanine ligase (EC 6.3.2.4)
   2 D-alanine + ATP → ADP + D-Alanyl-D-alanine + H+ + phosphate  (cytosol)
   MetaNetX MNXR614

4. Argininosuccinate Lyase, EC 4.3.2.1
   N(omega)-(L-Arginino)succinate ⇌ L-arginine + Fumarate  (cytosol)
   Genes: 904746.3.1283_25.peg or 904746.3.1711_26.peg
   Rhea 24023; KEGG R01086; MetaNetX MNXR95948

5. Argininosuccinate Synthase, EC 6.3.4.5
   L-aspartate + ATP + L-citrulline → AMP + N(omega)-(L-Arginino)succinate + H+ + Diphosphate  (cytosol)
   Genes: 904746.3.1710_23.peg
   Rhea 10935; KEGG R01954; MetaNetX MNXR95949

6. Asparagine Synthase (Glutamine-Hydrolysing), EC 6.3.5.4
   L-aspartate + ATP + L-glutamine + H2O → AMP + L-asparagine + L-glutamate + H+ + Diphosphate  (cytosol)
   Rhea 12231; KEGG R00578; MetaNetX MNXR96059

7. L-Asparagine Amidohydrolase / Cyanoamino Acid Metabolism / Nitrogen Metabolism Ec:3.5.1.1 Ec:3.5.1.38
   L-asparagine + H2O → L-aspartate + Ammonium  (cytosol)
   Genes: 904746.3.1434_15.peg
   MetaNetX MNXR81754

8. Aspartate Transaminase, EC 2.6.1.1
   2-Oxoglutarate + L-aspartate ⇌ L-glutamate + Oxaloacetate  (cytosol)
   Genes: 904746.3.1254.peg
   Rhea 21827; KEGG R00355; MetaNetX MNXR96079

Genes: 904746.3.848.peg, 904746.3.1396.peg, 904746.3.1196.peg, 904746.3.1283_25.peg, 904746.3.1711_26.peg, 904746.3.1710_23.peg, 904746.3.1254.peg, 904746.3.1434_15.peg

Subsystem: Alanine and aspartate metabolism